# Biosynthesis of cofactors - Salmonella enterica subsp. enterica serovar Typhimurium LT2 (part 2 of 2)
KEGG pathway stm01240
Organism: Salmonella enterica subsp. enterica serovar Typhimurium LT2 (Prokaryotes > Bacteria > Enterobacteria > Salmonella)
The steps and any description are KEGG's general ones. This genome's genes are matched to them by orthology.

Pyridoxal phosphate biosynthesis, erythrose-4P => pyridoxal-P (module M00124, complete in this genome)
3) 2-Oxo-3-hydroxy-4-phosphobutanoate <=> O-Phospho-4-hydroxy-L-threonine. O-Phospho-4-hydroxy-L-threonine + 2-Oxoglutarate <=> 2-Oxo-3-hydroxy-4-phosphobutanoate + L-Glutamate (R05085, EC 2.6.1.52). Catalysed by phosphoserine aminotransferase: serC (STM0977).
4) O-Phospho-4-hydroxy-L-threonine => 2-Amino-3-oxo-4-phosphonooxybutyrate. O-Phospho-4-hydroxy-L-threonine + NAD+ <=> 2-Amino-3-oxo-4-phosphonooxybutyrate + NADH + H+ (R05681, EC 1.1.1.262). Catalysed by 4-hydroxythreonine-4-phosphate dehydrogenase: pdxA (STM0091).
5) 2-Amino-3-oxo-4-phosphonooxybutyrate => 3-Amino-2-oxopropyl phosphate. 2-Amino-3-oxo-4-phosphonooxybutyrate <=> 3-Amino-2-oxopropyl phosphate + CO2 (R07406, EC 1.1.1.262). Catalysed by 4-hydroxythreonine-4-phosphate dehydrogenase: pdxA.
6) 3-Amino-2-oxopropyl phosphate => Pyridoxine phosphate. 3-Amino-2-oxopropyl phosphate + 1-Deoxy-D-xylulose 5-phosphate <=> Pyridoxine phosphate + Orthophosphate + 2 H2O (R05838, EC 2.6.99.2). Catalysed by pyridoxine 5-phosphate synthase: pdxJ (STM2578).
7) Pyridoxine phosphate => Pyridoxal phosphate. Pyridoxine phosphate + Oxygen <=> Hydrogen peroxide + Pyridoxal phosphate (R00278, EC 1.4.3.5). Catalysed by pyridoxamine 5'-phosphate oxidase: pdxH (STM1448).

De novo pyrimidine biosynthesis, glutamine (+ PRPP) => UMP (module M00051, complete in this genome)
1) L-Glutamine => Carbamoyl phosphate. 2 ATP + L-Glutamine + HCO3- + H2O <=> 2 ADP + Orthophosphate + L-Glutamate + Carbamoyl phosphate (R00575, EC 6.3.5.5). Catalysed by carbamoyl-phosphate synthase large subunit: carB (STM0067); carbamoyl-phosphate synthase small subunit: carA (STM0066).
2) Carbamoyl phosphate => N-Carbamoyl-L-aspartate. Carbamoyl phosphate + L-Aspartate <=> Orthophosphate + N-Carbamoyl-L-aspartate (R01397, EC 2.1.3.2). Catalysed by aspartate carbamoyltransferase catalytic subunit: pyrB (STM4460); aspartate carbamoyltransferase regulatory subunit: pyrI (STM4459).
3) N-Carbamoyl-L-aspartate => (S)-Dihydroorotate. (S)-Dihydroorotate + H2O <=> N-Carbamoyl-L-aspartate (R01993, EC 3.5.2.3). Catalysed by dihydroorotase: pyrC (STM1163), STM4445.
4) (S)-Dihydroorotate => Orotate. (S)-Dihydroorotate + Quinone <=> Orotate + Hydroquinone (R01868, EC 1.3.5.2). Catalysed by dihydroorotate dehydrogenase: pyrD (STM1058).
5) Orotate + 5-Phospho-alpha-D-ribose 1-diphosphate => Orotidine 5'-phosphate. Orotidine 5'-phosphate + Diphosphate <=> Orotate + 5-Phospho-alpha-D-ribose 1-diphosphate (R01870, EC 2.4.2.10). Catalysed by orotate phosphoribosyltransferase: pyrE (STM3733).
6) Orotidine 5'-phosphate => UMP. Orotidine 5'-phosphate <=> UMP + CO2 (R00965, EC 4.1.1.23). Catalysed by orotidine-5'-phosphate decarboxylase: pyrF (STM1707).

Pyrimidine ribonucleotide biosynthesis, UMP => UDP/UTP,CDP/CTP (module M00052, complete in this genome)
1) UMP <=> UDP. ATP + UMP <=> ADP + UDP (R00158, EC 2.7.4.22). Catalysed by uridylate kinase: pyrH (STM0218).
2) UDP <=> UTP. ATP + UDP <=> ADP + UTP (R00156, EC 2.7.4.6). Catalysed by nucleoside-diphosphate kinase: ndk (STM2526).
3) UTP => CTP. ATP + UTP + Ammonia <=> ADP + Orthophosphate + CTP (R00571, EC 6.3.4.2). Catalysed by CTP synthase: pyrG (STM2953). Alternatively: ATP + UTP + L-Glutamine + H2O <=> ADP + Orthophosphate + CTP + L-Glutamate (R00573, EC 6.3.4.2). Catalysed by CTP synthase: pyrG.
4) CTP <=> CDP. ATP + CDP <=> ADP + CTP (R00570, EC 2.7.4.6). Catalysed by nucleoside-diphosphate kinase: ndk.

NAD biosynthesis, aspartate => quinolinate => NAD (module M00115, complete in this genome)
1) L-Aspartate => Iminoaspartate. L-Aspartate + Oxygen <=> Iminoaspartate + Hydrogen peroxide (R00481, EC 1.4.3.16). Catalysed by L-aspartate oxidase: nadB (STM2641).
2) Iminoaspartate => Quinolinate. Quinolinate + 2 H2O + Orthophosphate <=> Iminoaspartate + Glycerone phosphate (R04292, EC 2.5.1.72). Catalysed by quinolinate synthase: nadA (STM0756).
3) Quinolinate => Nicotinate D-ribonucleotide. Nicotinate D-ribonucleotide + Diphosphate + CO2 <=> Quinolinate + 5-Phospho-alpha-D-ribose 1-diphosphate (R03348, EC 2.4.2.19). Catalysed by nicotinate-nucleotide pyrophosphorylase (carboxylating): nadC (STM0145).
4) Nicotinate D-ribonucleotide => Deamino-NAD+. ATP + Nicotinate D-ribonucleotide <=> Diphosphate + Deamino-NAD+ (R03005, EC 2.7.7.18). Catalysed by nicotinate-nucleotide adenylyltransferase: nadD (STM0645).
5) Deamino-NAD+ => NAD+. ATP + Deamino-NAD+ + Ammonia <=> AMP + Diphosphate + NAD+ (R00189, EC 6.3.1.5). Catalysed by NAD+ synthase: nadE (STM1310).

Pantothenate biosynthesis, valine/L-aspartate => pantothenate (module M00119, complete in this genome)
1) L-Valine <=> 3-Methyl-2-oxobutanoic acid. L-Valine + 2-Oxoglutarate <=> 3-Methyl-2-oxobutanoic acid + L-Glutamate (R01214, EC 2.6.1.42). Catalysed by branched-chain amino acid aminotransferase: ilvE (STM3903).
2) 3-Methyl-2-oxobutanoic acid => 2-Dehydropantoate. 5,10-Methylenetetrahydrofolate + 3-Methyl-2-oxobutanoic acid + H2O <=> Tetrahydrofolate + 2-Dehydropantoate (R01226, EC 2.1.2.11). Catalysed by 3-methyl-2-oxobutanoate hydroxymethyltransferase: panB (STM0182).
3) 2-Dehydropantoate => (R)-Pantoate. (R)-Pantoate + NADP+ <=> 2-Dehydropantoate + NADPH + H+ (R02472, EC 1.1.1.169). Catalysed by 2-dehydropantoate 2-reductase: apbA (STM0434), STM2573.
4) New starting compound: L-Aspartate => beta-Alanine. L-Aspartate <=> beta-Alanine + CO2 (R00489, EC 4.1.1.11). Catalysed by aspartate 1-decarboxylase: panD (STM0180).
5) (R)-Pantoate + beta-Alanine => Pantothenate. ATP + (R)-Pantoate + beta-Alanine <=> AMP + Diphosphate + Pantothenate (R02473, EC 6.3.2.1). Catalysed by pantoate--beta-alanine ligase: panC (STM0181).

Coenzyme A biosynthesis, pantothenate => CoA (module M00120, complete in this genome)
1) Pantothenate => D-4'-Phosphopantothenate. ATP + Pantothenate <=> ADP + D-4'-Phosphopantothenate (R03018, EC 2.7.1.33). Catalysed by type I pantothenate kinase: coaA (STM4139).
2) D-4'-Phosphopantothenate => (R)-4'-Phosphopantothenoyl-L-cysteine. CTP + D-4'-Phosphopantothenate + L-Cysteine <=> CMP + Diphosphate + (R)-4'-Phosphopantothenoyl-L-cysteine (R04231, EC 6.3.2.5). Catalysed by phosphopantothenoylcysteine decarboxylase / phosphopantothenate---cysteine ligase: dfp (STM3730).
3) (R)-4'-Phosphopantothenoyl-L-cysteine => Pantetheine 4'-phosphate. (R)-4'-Phosphopantothenoyl-L-cysteine <=> Pantetheine 4'-phosphate + CO2 (R03269, EC 4.1.1.36). Catalysed by phosphopantothenoylcysteine decarboxylase / phosphopantothenate---cysteine ligase: dfp.
4) Pantetheine 4'-phosphate => Dephospho-CoA. ATP + Pantetheine 4'-phosphate <=> Diphosphate + Dephospho-CoA (R03035, EC 2.7.7.3). Catalysed by pantetheine-phosphate adenylyltransferase: kdtB (STM3725).
5) Dephospho-CoA => CoA. ATP + Dephospho-CoA <=> ADP + CoA (R00130, EC 2.7.1.24). Catalysed by dephospho-CoA kinase: yacE (STM0140).

Biotin biosynthesis, pimeloyl-ACP/CoA => biotin (module M00123, complete in this genome)
1) Pimeloyl-[acyl-carrier protein] => 8-Amino-7-oxononanoate. Pimeloyl-[acyl-carrier protein] + L-Alanine <=> 8-Amino-7-oxononanoate + Acyl-carrier protein + CO2 (R10124, EC 2.3.1.47). Catalysed by 8-amino-7-oxononanoate synthase: bioF (STM0795).
2) New starting compound: Pimeloyl-CoA => 8-Amino-7-oxononanoate. Pimeloyl-CoA + L-Alanine <=> 8-Amino-7-oxononanoate + CoA + CO2 (R03210, EC 2.3.1.47). Catalysed by 8-amino-7-oxononanoate synthase: bioF.
3) 8-Amino-7-oxononanoate => 7,8-Diaminononanoate. S-Adenosyl-L-methionine + 8-Amino-7-oxononanoate <=> S-Adenosyl-4-methylthio-2-oxobutanoate + 7,8-Diaminononanoate (R03231, EC 2.6.1.62). Catalysed by adenosylmethionine---8-amino-7-oxononanoate aminotransferase: bioA (STM0793).
4) 7,8-Diaminononanoate => Dethiobiotin. ATP + 7,8-Diaminononanoate + CO2 <=> ADP + Orthophosphate + Dethiobiotin (R03182, EC 6.3.3.3). Catalysed by dethiobiotin synthetase: bioD (STM0797), ynfK (STM1489).
5) Dethiobiotin => Biotin. Dethiobiotin + Sulfur donor + 2 S-Adenosyl-L-methionine + 2 e- + 2 H+ <=> Biotin + 2 L-Methionine + 2 5'-Deoxyadenosine (R01078, EC 2.8.1.6). Catalysed by biotin synthase: bioB (STM0794).

Molybdenum cofactor biosynthesis, GTP => molybdenum cofactor (module M00880, complete in this genome)
1) GTP => (8S)-3',8-Cyclo-7,8-dihydroguanosine 5'-triphosphate. GTP + S-Adenosyl-L-methionine + Reduced acceptor <=> (8S)-3',8-Cyclo-7,8-dihydroguanosine 5'-triphosphate + 5'-Deoxyadenosine + L-Methionine + Acceptor (R09394, EC 4.1.99.22). Catalysed by GTP 3',8-cyclase: moaA (STM0802).
2) (8S)-3',8-Cyclo-7,8-dihydroguanosine 5'-triphosphate => Precursor Z. (8S)-3',8-Cyclo-7,8-dihydroguanosine 5'-triphosphate + H2O <=> Precursor Z + Diphosphate (R11372, EC 4.6.1.17). Catalysed by cyclic pyranopterin monophosphate synthase: moaC (STM0804).
3) Precursor Z => Molybdopterin. Precursor Z + 2 Thiocarboxy-[sulfur-carrier protein] <=> Molybdopterin + 2 Sulfur-carrier protein (R09395, EC 2.8.1.12). Catalysed by molybdopterin synthase catalytic subunit: moaE (STM0806).
4) Molybdopterin => Adenylated molybdopterin. ATP + Molybdopterin <=> Diphosphate + Adenylated molybdopterin (R09726, EC 2.7.7.75). Catalysed by molybdopterin adenylyltransferase: moaB (STM0803); molybdopterin adenylyltransferase: mog (STM0008).
5) Adenylated molybdopterin => Molybdoenzyme molybdenum cofactor. Adenylated molybdopterin + Molybdate <=> Molybdoenzyme molybdenum cofactor + AMP + H2O (R09735, EC 2.10.1.1). Catalysed by molybdopterin molybdotransferase: moeA (STM0846).

Adenine ribonucleotide biosynthesis, IMP => ADP,ATP (module M00049, complete in this genome)
1) IMP => N6-(1,2-Dicarboxyethyl)-AMP. GTP + IMP + L-Aspartate <=> GDP + Orthophosphate + N6-(1,2-Dicarboxyethyl)-AMP (R01135, EC 6.3.4.4). Catalysed by adenylosuccinate synthase: purA (STM4366).
2) N6-(1,2-Dicarboxyethyl)-AMP => AMP. N6-(1,2-Dicarboxyethyl)-AMP <=> Fumarate + AMP (R01083, EC 4.3.2.2). Catalysed by adenylosuccinate lyase: purB (STM1232).
3) AMP => ADP. ATP + AMP <=> 2 ADP (R00127, EC 2.7.4.3). Catalysed by adenylate kinase: adk (STM0488).
4) ADP => ATP. ATP + NDP <=> ADP + Nucleoside triphosphate (R00331, EC 2.7.4.6). Catalysed by nucleoside-diphosphate kinase: ndk.

Lipoic acid biosynthesis, plants and bacteria, octanoyl-ACP => dihydrolipoyl-E2/H (module M00881, complete in this genome)
1) Octanoyl-[acp] => [Lipoyl-carrier protein E2]-N6-octanoyl-L-lysine. Octanoyl-[acp] + Lipoyl-carrier protein E2 <=> [Lipoyl-carrier protein E2]-N6-octanoyl-L-lysine + Acyl-carrier protein (R12427, EC 2.3.1.181). Catalysed by lipoyl(octanoyl) transferase: lipB (STM0635).
2) [Lipoyl-carrier protein E2]-N6-octanoyl-L-lysine => Enzyme N6-(dihydrolipoyl)lysine. [Lipoyl-carrier protein E2]-N6-octanoyl-L-lysine + [Fe-S] cluster scaffold protein carrying a [4Fe-4S]2+ cluster + 2 S-Adenosyl-L-methionine + 2 Reduced [2Fe-2S] ferredoxin + 8 H+ <=> Enzyme N6-(dihydrolipoyl)lysine + [Fe-S] cluster scaffold protein + 2 Hydrogen sulfide + 4 Fe2+ + 2 L-Methionine + 2 5'-Deoxyadenosine + 2 Oxidized [2Fe-2S] ferredoxin (R12423, EC 2.8.1.8). Catalysed by lipoyl synthase: lipA (STM0633).
3) From the substrate of step 1: Octanoyl-[acp] => [Glycine cleavage system H]-N6-octanoyl-L-lysine. Octanoyl-[acp] + Glycine cleavage system H <=> [Glycine cleavage system H]-N6-octanoyl-L-lysine + Acyl-carrier protein (R12428, EC 2.3.1.181). Catalysed by lipoyl(octanoyl) transferase: lipB.
4) [Glycine cleavage system H]-N6-octanoyl-L-lysine => Dihydrolipoylprotein. [Glycine cleavage system H]-N6-octanoyl-L-lysine + [Fe-S] cluster scaffold protein carrying a [4Fe-4S]2+ cluster + 2 S-Adenosyl-L-methionine + 2 Reduced [2Fe-2S] ferredoxin + 8 H+ <=> Dihydrolipoylprotein + [Fe-S] cluster scaffold protein + 2 Hydrogen sulfide + 4 Fe2+ + 2 L-Methionine + 2 5'-Deoxyadenosine + 2 Oxidized [2Fe-2S] ferredoxin (R12424, EC 2.8.1.8). Catalysed by lipoyl synthase: lipA.

Glutathione biosynthesis, glutamate => glutathione (module M00118, complete in this genome)
1) L-Glutamate => gamma-L-Glutamyl-L-cysteine. ATP + L-Glutamate + L-Cysteine <=> ADP + Orthophosphate + gamma-L-Glutamyl-L-cysteine (R00894, EC 6.3.2.2). Catalysed by glutamate---cysteine ligase: gshA (STM2818).
2) gamma-L-Glutamyl-L-cysteine => Glutathione. ATP + gamma-L-Glutamyl-L-cysteine + Glycine <=> ADP + Orthophosphate + Glutathione (R00497, EC 6.3.2.3). Catalysed by glutathione synthase: gshB (STM3095).

Cobalamin biosynthesis, anaerobic, uroporphyrinogen III => sirohydrochlorin => cobyrinate a,c-diamide (module M00924, partly present)
1) Uroporphyrinogen III => Precorrin 2. Reaction R03194 (cysG, hemX), as in step 6 of module M00846.
2) Precorrin 2 => Sirohydrochlorin. Reaction R03947 (cysG), as in step 7 of module M00846.
3) Sirohydrochlorin => Cobalt-sirohydrochlorin. Sirohydrochlorin + Cobalt ion <=> Cobalt-sirohydrochlorin + 2 H+ (R05807, EC 4.99.1.3). Catalysed by sirohydrochlorin cobaltochelatase: cbiK (STM2025).
4) Cobalt-sirohydrochlorin => Cobalt-factor III. Cobalt-sirohydrochlorin + S-Adenosyl-L-methionine <=> Cobalt-factor III + S-Adenosyl-L-homocysteine (R05808, EC 2.1.1.151). Catalysed by precorrin-2/cobalt-factor-2 C20-methyltransferase: cbiL (STM2024).
5) Cobalt-factor III => Cobalt-precorrin 4. S-Adenosyl-L-methionine + Cobalt-factor III + Reduced acceptor <=> S-Adenosyl-L-homocysteine + Cobalt-precorrin 4 + Acceptor (R11580, EC 2.1.1.272). Catalysed by precorrin-3B C17-methyltransferase / cobalt-factor III methyltransferase: cbiH (STM2027).
6) Cobalt-precorrin 4 => Cobalt-precorrin 5A. Cobalt-precorrin 4 + S-Adenosyl-L-methionine <=> Cobalt-precorrin 5A + S-Adenosyl-L-homocysteine (R05810, EC 2.1.1.271). Catalysed by precorrin-4/cobalt-precorrin-4 C11-methyltransferase: cbiF (STM2029).
7) Cobalt-precorrin 5A => Cobalt-precorrin 5B. Cobalt-precorrin 5A + H2O <=> Cobalt-precorrin 5B + Acetaldehyde (R07772, EC 3.7.1.12). Catalysed by cobalt-precorrin 5A hydrolase: cbiG (STM2028).
8) Cobalt-precorrin 5B => Cobalt-precorrin 6. Cobalt-precorrin 5B + S-Adenosyl-L-methionine <=> Cobalt-precorrin 6 + S-Adenosyl-L-homocysteine (R07773, EC 2.1.1.195). Catalysed by cobalt-precorrin-5B (C1)-methyltransferase: cbiD (STM2032).
9) Cobalt-precorrin 6 => Cobalt-dihydro-precorrin 6. Cobalt-precorrin 6 + NADH + H+ <=> Cobalt-dihydro-precorrin 6 + NAD+ (R05812, EC 1.3.1.106). Catalysed by precorrin-6A/cobalt-precorrin-6A reductase: cbiJ (STM2026).
10) Cobalt-dihydro-precorrin 6 => Cobalt-precorrin 7. Cobalt-dihydro-precorrin 6 + S-Adenosyl-L-methionine <=> Cobalt-precorrin 7 + S-Adenosyl-L-homocysteine + CO2 (R07774, EC 2.1.1.196). Catalysed by cobalt-precorrin-6B (C15)-methyltransferase: cbiT (STM2030).
11) Cobalt-precorrin 7 => Cobalt-precorrin 8. Cobalt-precorrin 7 + S-Adenosyl-L-methionine <=> Cobalt-precorrin 8 + S-Adenosyl-L-homocysteine (R07775, EC 2.1.1.289). Catalysed by cobalt-precorrin-7 (C5)-methyltransferase: cbiE (STM2031).
12) Cobalt-precorrin 8 <=> Cobyrinate (R05814, EC 5.4.99.60). Catalysed by precorrin-8X/cobalt-precorrin-8 methylmutase: cbiC (STM2033).
13) Cobyrinate => Cob(II)yrinate a,c diamide. Cobyrinate + 2 L-Glutamine + 2 ATP + 2 H2O <=> Cob(II)yrinate a,c diamide + 2 L-Glutamate + 2 ADP + 2 Orthophosphate (R05815, EC 6.3.5.11). Catalysed by cobyrinic acid a,c-diamide synthase: cbiA (STM2035).

Cobalamin biosynthesis, aerobic, uroporphyrinogen III => precorrin 2 => cobyrinate a,c-diamide (module M00925, partly present)
1) Uroporphyrinogen III => Precorrin 2. Reaction R03194 (cysG, hemX), as in step 6 of module M00846.
2) Precorrin 2 => Precorrin 3A. S-Adenosyl-L-methionine + Precorrin 2 <=> S-Adenosyl-L-homocysteine + Precorrin 3A + H+ (R03948, EC 2.1.1.130). Catalysed by precorrin-2/cobalt-factor-2 C20-methyltransferase: cbiL.
3) Precorrin 3A => Precorrin 3B. Reaction R05217. No gene is listed for this step.
4) Precorrin 3B => Precorrin 4. S-Adenosyl-L-methionine + Precorrin 3B <=> S-Adenosyl-L-homocysteine + Precorrin 4 (R05180, EC 2.1.1.131). Catalysed by precorrin-3B C17-methyltransferase / cobalt-factor III methyltransferase: cbiH.
5) Precorrin 4 => Precorrin 5. S-Adenosyl-L-methionine + Precorrin 4 <=> S-Adenosyl-L-homocysteine + Precorrin 5 (R05181, EC 2.1.1.133). Catalysed by precorrin-4/cobalt-precorrin-4 C11-methyltransferase: cbiF.
6) Precorrin 5 => Precorrin 6X. Reaction R05219. No gene is listed for this step.
7) Precorrin 6X => Precorrin 6Y. Precorrin 6Y + NADP+ <=> Precorrin 6X + NADPH + H+ (R05150, EC 1.3.1.54). Catalysed by precorrin-6A/cobalt-precorrin-6A reductase: cbiJ.
8) Precorrin 6Y => Precorrin 8X. Reaction R05149. No gene is listed for this step.
9) Precorrin 8X <=> Hydrogenobyrinate (R05177, EC 5.4.99.61). Catalysed by precorrin-8X/cobalt-precorrin-8 methylmutase: cbiC.
10) Hydrogenobyrinate => Hydrogenobyrinate a,c diamide. Hydrogenobyrinate + 2 L-Glutamine + 2 ATP + 2 H2O <=> Hydrogenobyrinate a,c diamide + 2 Orthophosphate + 2 L-Glutamate + 2 ADP (R05224, EC 6.3.5.9). Catalysed by cobyrinic acid a,c-diamide synthase: cbiA.
11) Hydrogenobyrinate a,c diamide => Cob(II)yrinate a,c diamide. Reaction R05227. No gene is listed for this step.

C1-unit interconversion, prokaryotes (module M00140, partly present)
1) Tetrahydrofolate => 5,10-Methylenetetrahydrofolate. 5,10-Methylenetetrahydrofolate + Glycine + H2O <=> Tetrahydrofolate + L-Serine (R00945, EC 2.1.2.1). Catalysed by glycine hydroxymethyltransferase: glyA (STM2555).
2) 5,10-Methylenetetrahydrofolate <=> 5,10-Methenyltetrahydrofolate. 5,10-Methylenetetrahydrofolate + NADP+ <=> 5,10-Methenyltetrahydrofolate + NADPH (R01220, EC 1.5.1.5). Catalysed by methylenetetrahydrofolate dehydrogenase (NADP+) / methenyltetrahydrofolate cyclohydrolase: folD (STM0542).
3) 5,10-Methenyltetrahydrofolate <=> 10-Formyltetrahydrofolate. 5,10-Methenyltetrahydrofolate + H2O <=> 10-Formyltetrahydrofolate + H+ (R01655, EC 3.5.4.9). Catalysed by methylenetetrahydrofolate dehydrogenase (NADP+) / methenyltetrahydrofolate cyclohydrolase: folD.
4) 10-Formyltetrahydrofolate => Tetrahydrofolate. Reaction R00943. No gene is listed for this step.

Further reactions
- Coproporphyrin III => Fe-coproporphyrin III. Fe-coproporphyrin III + 2 H+ <=> Coproporphyrin III + Fe2+ (R11329, EC 4.99.1.9). Catalysed by protoporphyrin/coproporphyrin ferrochelatase: hemH.
- D-Fructose 6-phosphate => D-Mannose 6-phosphate. D-Mannose 6-phosphate <=> D-Fructose 6-phosphate (R00772, EC 5.3.1.8). Catalysed by mannose-6-phosphate isomerase: manA (STM1467).
- D-Glucose 1-phosphate => UDP-glucose. UTP + D-Glucose 1-phosphate <=> Diphosphate + UDP-glucose (R00289, EC 2.7.7.9). Catalysed by UTP--glucose-1-phosphate uridylyltransferase: galU (STM1752), galF (STM2098).
- UDP-glucose => UDP-glucuronate. UDP-glucose + H2O + 2 NAD+ <=> UDP-glucuronate + 2 NADH + 2 H+ (R00286, EC 1.1.1.22). Catalysed by UDPglucose 6-dehydrogenase: udg (STM2080).
- 8-Amino-7-(carboxyamino)nonanoate => Dethiobiotin. 8-Amino-7-(carboxyamino)nonanoate + ATP <=> Dethiobiotin + ADP + Orthophosphate (R12934, EC 6.3.3.3). Catalysed by dethiobiotin synthetase: bioD, ynfK.
- Chorismate => 4-Amino-4-deoxychorismate. Chorismate + L-Glutamine <=> 4-Amino-4-deoxychorismate + L-Glutamate (R01716, EC 2.6.1.85). Catalysed by para-aminobenzoate synthetase component II: pabA (STM3469); para-aminobenzoate synthetase component I: pabB (STM1824).
- 4-Amino-4-deoxychorismate => 4-Aminobenzoate. 4-Amino-4-deoxychorismate <=> 4-Aminobenzoate + Pyruvate (R05553, EC 4.1.3.38). Catalysed by 4-amino-4-deoxychorismate lyase: pabC (STM1198).
- Phylloquinone => Phylloquinol. Phylloquinone + NADH + H+ <=> Phylloquinol + NAD+ (R03816, EC 1.6.5.2). Catalysed by NAD(P)H dehydrogenase (quinone): wraB (STM1119); NAD(P)H dehydrogenase (quinone): ytfG (STM4401).
- Heme => Heme O. Heme + H2O + trans,trans-Farnesyl diphosphate <=> Heme O + Diphosphate (R07411, EC 2.5.1.141). Catalysed by heme o synthase: cyoE (STM0439).
- GTP => 7,8-Dihydroneopterin 3'-triphosphate. GTP + H2O <=> 7,8-Dihydroneopterin 3'-triphosphate + Formate (R00424, EC 3.5.4.16). Catalysed by GTP cyclohydrolase IA: folE.
- 7,8-Dihydroneopterin 3'-triphosphate => 6-Pyruvoyltetrahydropterin. 7,8-Dihydroneopterin 3'-triphosphate <=> 6-Pyruvoyltetrahydropterin + Triphosphate (R04286, EC 4.2.3.12). Catalysed by 6-pyruvoyltetrahydropterin/6-carboxytetrahydropterin synthase: ptpS (STM2949).
- 4-Methyl-5-(2-phosphooxyethyl)thiazole + 4-Amino-5-hydroxymethyl-2-methylpyrimidine diphosphate => Thiamin monophosphate. 4-Amino-5-hydroxymethyl-2-methylpyrimidine diphosphate + 4-Methyl-5-(2-phosphooxyethyl)thiazole <=> Diphosphate + Thiamin monophosphate (R03223, EC 2.5.1.3). Catalysed by thiamine-phosphate pyrophosphorylase: thiE.
- Menaquinone => Menaquinol. Menaquinone + H+ + NADH <=> Menaquinol + NAD+ (R02964, EC 1.6.5.2). Catalysed by NAD(P)H dehydrogenase (quinone): wraB; NAD(P)H dehydrogenase (quinone): ytfG.
- NAD+ => NADP+. ATP + NAD+ <=> ADP + NADP+ (R00104, EC 2.7.1.23). Catalysed by NAD+ kinase: yfjB (STM2683).
- 6-Hydroxymethyl-7,8-dihydropterin diphosphate => N-[(7,8-Dihydropterin-6-yl)methyl]-4-(beta-D-ribofuranosyl)aniline 5'-phosphate. 6-Hydroxymethyl-7,8-dihydropterin diphosphate + 4-(beta-D-Ribofuranosyl)aniline 5'-phosphate <=> N-[(7,8-Dihydropterin-6-yl)methyl]-4-(beta-D-ribofuranosyl)aniline 5'-phosphate + Diphosphate (R10339, EC 2.5.1.105). Catalysed by 7,8-dihydropterin-6-yl-methyl-4-(beta-D-ribofuranosyl)aminobenzene 5'-phosphate synthase: STM2950.
- Dihydrofolate <=> Folate. Dihydrofolate + NAD+ <=> Folate + NADH + H+ (R02235, EC 1.5.1.3). Catalysed by dihydrofolate reductase: folA.
- Folate => Tetrahydrofolate. Tetrahydrofolate + 2 NAD+ <=> Folate + 2 NADH + 2 H+ (R00937, EC 1.5.1.3). Catalysed by dihydrofolate reductase: folA.
- Tetrahydrofolate <=> THF-L-glutamate. ATP + Tetrahydrofolate + L-Glutamate <=> ADP + Orthophosphate + THF-L-glutamate (R00942, EC 6.3.2.17). Catalysed by dihydrofolate synthase / folylpolyglutamate synthase: folC.
- Folate => Tetrahydrofolate. Tetrahydrofolate + 2 NADP+ <=> Folate + 2 NADPH + 2 H+ (R00940, EC 1.5.1.3). Catalysed by dihydrofolate reductase: folA.
- Dihydrofolate <=> Folate. Dihydrofolate + NADP+ <=> Folate + NADPH + H+ (R02236, EC 1.5.1.3). Catalysed by dihydrofolate reductase: folA.
- 4-Amino-5-hydroxymethyl-2-methylpyrimidine => 4-Amino-2-methyl-5-(phosphooxymethyl)pyrimidine. ATP + 4-Amino-5-hydroxymethyl-2-methylpyrimidine <=> ADP + 4-Amino-2-methyl-5-(phosphooxymethyl)pyrimidine (R03471, EC 2.7.1.49). Catalysed by hydroxymethylpyrimidine/phosphomethylpyrimidine kinase: thiD.
- 5-(2-Hydroxyethyl)-4-methylthiazole => 4-Methyl-5-(2-phosphooxyethyl)thiazole. ATP + 5-(2-Hydroxyethyl)-4-methylthiazole <=> ADP + 4-Methyl-5-(2-phosphooxyethyl)thiazole (R04448, EC 2.7.1.50). Catalysed by hydroxyethylthiazole kinase: thiM (STM2147).
- Enzyme N6-(dihydrolipoyl)lysine <=> Enzyme N6-(lipoyl)lysine. Enzyme N6-(dihydrolipoyl)lysine + NAD+ <=> Enzyme N6-(lipoyl)lysine + NADH + H+ (R07618, EC 1.8.1.4). Catalysed by dihydrolipoyl dehydrogenase: lpdA (STM0154).
- Pyridoxal <=> Pyridoxal phosphate. ATP + Pyridoxal <=> ADP + Pyridoxal phosphate (R00174, EC 2.7.1.35). Catalysed by pyridoxine kinase: pdxY (STM1450), pdxK (STM2435).
- L-Methionine => S-Adenosyl-L-methionine. Orthophosphate + Diphosphate + S-Adenosyl-L-methionine <=> ATP + L-Methionine + H2O (R00177, EC 2.5.1.6). Catalysed by S-adenosylmethionine synthetase: metK (STM3090).
- Nicotinamide => Nicotinate. Nicotinamide + H2O <=> Nicotinate + Ammonia (R01268, EC 3.5.1.19). Catalysed by nicotinamidase/pyrazinamidase: pncA (STM1293).
- Nicotinate => Nicotinate D-ribonucleotide. Nicotinate D-ribonucleotide + Diphosphate + ADP + Orthophosphate <=> Nicotinate + 5-Phospho-alpha-D-ribose 1-diphosphate + ATP + H2O + H+ (R01724, EC 6.3.4.21). Catalysed by nicotinate phosphoribosyltransferase: pncB (STM1004).
- Cob(I)alamin => Cobamide coenzyme. ATP + Cob(I)alamin <=> Triphosphate + Cobamide coenzyme (R01492, EC 2.5.1.154, 2.5.1.17). Catalysed by ethanolamine utilization cobalamin adenosyltransferase: eutT (STM2467); cob(I)alamin adenosyltransferase: btuR.
- Pyridoxine <=> Pyridoxine phosphate. ATP + Pyridoxine <=> ADP + Pyridoxine phosphate (R01909, EC 2.7.1.35). Catalysed by pyridoxine kinase: pdxY, pdxK.
- L-Cysteine => [Enzyme]-S-sulfanylcysteine. [Enzyme]-cysteine + L-Cysteine <=> [Enzyme]-S-sulfanylcysteine + L-Alanine (R07460, EC 2.8.1.7). Catalysed by cysteine desulfurase: nifS (STM2543).
- Octanoic acid => [Lipoyl-carrier protein E2]-N6-octanoyl-L-lysine. ATP + Octanoic acid + Lipoyl-carrier protein E2 <=> [Lipoyl-carrier protein E2]-N6-octanoyl-L-lysine + AMP + Diphosphate (R12429, EC 6.3.1.20). Catalysed by lipoate---protein ligase: lplA (STM4576).
- 7,8-Dihydrobiopterin => Tetrahydrobiopterin. Tetrahydrobiopterin + NADP+ <=> 7,8-Dihydrobiopterin + NADPH + H+ (R11765, EC 1.5.1.3). Catalysed by dihydrofolate reductase: folA.
- THF-polyglutamate <=> THF-polyglutamate. ATP + THF-polyglutamate(n) + L-Glutamate <=> ADP + Orthophosphate + THF-polyglutamate(n+1) (R04241, EC 6.3.2.17). Catalysed by dihydrofolate synthase / folylpolyglutamate synthase: folC.

Other genes on the map
- yhbT (STM3273): hypothetical protein [K24843]

Modules complete in this genome
- Riboflavin biosynthesis, plants and bacteria, GTP => riboflavin/FMN/FAD (M00125)
- Tetrahydrofolate biosynthesis, GTP => THF (M00126)
- Thiamine biosynthesis, prokaryotes, AIR (+ DXP/tyrosine) => TMP/TPP (M00127)
- Adenine ribonucleotide biosynthesis, IMP => ADP,ATP (M00049)
- De novo pyrimidine biosynthesis, glutamine (+ PRPP) => UMP (M00051)
- Pyrimidine ribonucleotide biosynthesis, UMP => UDP/UTP,CDP/CTP (M00052)
- NAD biosynthesis, aspartate => quinolinate => NAD (M00115)
- Menaquinone biosynthesis, chorismate (+ polyprenyl-PP) => menaquinol (M00116)
- Ubiquinone biosynthesis, prokaryotes, chorismate (+ polyprenyl-PP) => ubiquinol (M00117)
- Glutathione biosynthesis, glutamate => glutathione (M00118)
- Pantothenate biosynthesis, valine/L-aspartate => pantothenate (M00119)
- Coenzyme A biosynthesis, pantothenate => CoA (M00120)
- Heme biosynthesis, plants and bacteria, glutamate => heme (M00121)
- Cobalamin biosynthesis, cobyrinate a,c-diamide => cobalamin (M00122)
- Biotin biosynthesis, pimeloyl-ACP/CoA => biotin (M00123)
- Pyridoxal phosphate biosynthesis, erythrose-4P => pyridoxal-P (M00124)
- Pimeloyl-ACP biosynthesis, BioC-BioH pathway, malonyl-ACP => pimeloyl-ACP (M00572)
- Siroheme biosynthesis, glutamyl-tRNA => siroheme (M00846)
- Lipoic acid biosynthesis, plants and bacteria, octanoyl-ACP => dihydrolipoyl-E2/H (M00881)
- Molybdenum cofactor biosynthesis, GTP => molybdenum cofactor (M00880)
- Ubiquinone biosynthesis, O2-independent, prokaryotes, chorismate (+ polyprenyl-PP) => ubiquinol (M00989)
